# Lipoic acid metabolism - Lysinibacillus sp. MHQ-1
KEGG pathway lym00785
Organism: Lysinibacillus sp. MHQ-1 (Prokaryotes > Bacteria > Bacillati > Bacillota)
Projected from a reference pathway through KEGG orthologs, so not all of it need apply to this organism.
Only part of this genome's gene assignments is listed here.
Class: Metabolism > Metabolism of cofactors and vitamins

## Reactions
Glycine + Lipoylprotein <=> [Protein]-S8-aminomethyldihydrolipoyllysine + CO2 (R03425, EC 1.4.4.2). Catalysed by glycine cleavage system P protein (glycine dehydrogenase) subunit 1: gcvPA (OL548_26930).
